One subsystem of Path2Models BMID000000140668, a genome-scale metabolic model of Arthrobacter aurescens (strain TC1): 11 reactions and 31 genes.
The model assigns no subsystems; reactions are grouped by the KEGG pathway of their KEGG reaction, so a group may be only a fragment of its pathway. Arrows are two-way because the pipeline did not curate directions.

1. N-Carbamoyl-beta-alanine amidohydrolase, EC 3.5.1.6
   2 H(+) + H2O + N-carbamoyl-beta-alaninate <=> CO(2) + beta-alanine zwitterion + NH4(+)  (intracellular)
   Genes: AAur_0749

2. beta-alanine:2-oxoglutarate aminotransferase, EC 2.6.1.19, 2.6.1.55
   3-oxopropanoate + L-glutamate <=> beta-alanine zwitterion + 2-oxoglutarate  (intracellular)
   Genes: AAur_1939 or AAur_3069 or MetaCyc_GI59_3068_MONOMER

3. (R)-Pantoate:beta-alanine ligase (AMP-forming), EC 6.3.2.1
   H(+) + diphosphate(3-) + AMP + (R)-pantothenate <=> beta-alanine zwitterion + ATP + (R)-pantoate  (intracellular)
   Genes: AAur_0147 or MetaCyc_GI59_147_MONOMER

4. L-aspartate 1-carboxy-lyase (beta-alanine-forming), EC 4.1.1.11, 4.1.1.15
   H(+) + L-aspartate(1-) <=> CO(2) + beta-alanine zwitterion  (intracellular)
   Genes: AAur_3971 or AAur_3720 or AAur_pTC20125 or MetaCyc_GI59_4630_MONOMER or MetaCyc_GI59_3719_MONOMER

5. 3-aminopropanal:NAD+ oxidoreductase, EC 1.2.1.-, 1.2.1.19, 1.2.1.3, 1.2.1.5, 1.2.1.8
   H2O + 3-ammoniopropanal + NAD(+) <=> 2 H(+) + NADH(2-) + beta-alanine zwitterion  (intracellular)
   Genes: AAur_0581 or AAur_0746 or AAur_1075 or AAur_1380 or AAur_1925 or AAur_3064 or AAur_3070 or AAur_4011 or AAur_pTC20196 or AAur_pTC20215

6. L-Alanine:3-oxopropanoate aminotransferase, EC 2.6.1.18
   3-oxopropanoate + L-alanine zwitterion <=> beta-alanine zwitterion + pyruvate  (intracellular)
   Genes: AAur_1939 or AAur_3069

7. 4-aminobutanal:NAD+ 1-oxidoreductase, EC 1.2.1.-, 1.2.1.19, 1.2.1.3
   H2O + 4-ammoniobutanal + NAD(+) <=> 2 H(+) + NADH(2-) + 4-aminobutanoate  (intracellular)
   Genes: AAur_0581 or AAur_0746 or AAur_1075 or AAur_1380 or AAur_1925 or AAur_3064 or AAur_3070 or AAur_4011 or AAur_pTC20196 or AAur_pTC20215 or MetaCyc_GI59_809_MONOMER

8. 3-Oxopropanoate:NAD+ oxidoreductase (decarboxylating, CoA-acetylating), EC 1.2.1.-, 1.2.1.18, 1.2.1.27
   CoA + 3-oxopropanoate + NAD(+) <=> NADH(2-) + CO(2) + acetyl-CoA(4-)  (intracellular)
   Genes: AAur_0499 or AAur_1941 or AAur_1980

9. 3-Oxopropanoate:NADP+ oxidoreductase (decarboxylating, CoA-acetylating), EC 1.2.1.-, 1.2.1.18
   CO(2) + acetyl-CoA(4-) + NADPH <=> CoA + 3-oxopropanoate + NADP(+)  (intracellular)
   Genes: AAur_0499 or AAur_1941 or AAur_1980

10. primary-amine oxidase, EC 1.4.3.21, 1.4.3.22, 1.4.3.6
   H2O + propane-1,3-diamine + dioxygen <=> NH4(+) + hydrogen peroxide + 3-ammoniopropanal  (intracellular)
   Genes: AAur_0579 or AAur_1378 or AAur_pTC20082 or AAur_pTC20192

11. 3-Hydroxypropionyl-CoA hydro-lyase, EC 4.2.1.116, 4.2.1.17
   H2O + acryloyl-CoA(4-) <=> 3-hydroxypropanoyl-CoA(4-)  (intracellular)
   Genes: AAur_0500 or AAur_0502

Subsystem: beta-Alanine metabolism